2-Oxocarboxylic acid metabolism - Streptococcus pyogenes MGAS10270 (serotype M2)
KEGG pathway sph01210
Organism: Streptococcus pyogenes MGAS10270 (serotype M2) (Prokaryotes > Bacteria > Bacilli > Streptococcus)
The steps and any description are KEGG's general ones. This genome's genes are matched to them by orthology.
Class: Pathway map

Reactions:
3-Methyl-2-oxobutanoic acid <=> L-Valine. L-Valine + 2-Oxoglutarate <=> 3-Methyl-2-oxobutanoic acid + L-Glutamate (R01214, EC 2.6.1.42). Catalysed by branched-chain amino acid aminotransferase: bcaT (MGAS10270_Spy0772).
(S)-3-Methyl-2-oxopentanoic acid <=> L-Isoleucine. L-Isoleucine + 2-Oxoglutarate <=> (S)-3-Methyl-2-oxopentanoic acid + L-Glutamate (R02199, EC 2.6.1.42). Catalysed by branched-chain amino acid aminotransferase: bcaT.
2-Oxoglutarate <=> L-Glutamate. L-Alanine + 2-Oxoglutarate <=> Pyruvate + L-Glutamate (R00258, EC 2.6.1.2). Catalysed by alanine-synthesizing transaminase: MGAS10270_Spy1581.
2-Oxoglutarate => Succinyl-CoA. 2-Oxoglutarate + CoA + NAD+ <=> Succinyl-CoA + CO2 + NADH + H+ (R08549, EC 1.2.1.105). Catalysed by dihydrolipoyl dehydrogenase: acoL (MGAS10270_Spy0873).
2-Oxoadipate => Glutaryl-CoA. 2-Oxoadipate + CoA + NAD+ <=> Glutaryl-CoA + CO2 + NADH + H+ (R01933, EC 1.2.1.-). Catalysed by dihydrolipoyl dehydrogenase: acoL.
Pyruvate => Acetyl-CoA. Pyruvate + CoA + NAD+ <=> Acetyl-CoA + CO2 + NADH + H+ (R00209, EC 1.2.1.104). Catalysed by pyruvate dehydrogenase E1 component subunit alpha: acoA (MGAS10270_Spy0869); pyruvate dehydrogenase E1 component subunit beta: acoB (MGAS10270_Spy0870); dihydrolipoyl dehydrogenase: acoL; pyruvate dehydrogenase E2 component (dihydrolipoyllysine-residue acetyltransferase): acoC (MGAS10270_Spy0871).
3-Methyl-2-oxobutanoic acid => 2-Methylpropanoyl-CoA. 3-Methyl-2-oxobutanoic acid + CoA + NAD+ <=> 2-Methylpropanoyl-CoA + CO2 + NADH + H+ (R01210, EC 1.2.1.25). Catalysed by dihydrolipoyl dehydrogenase: acoL.
2-Oxobutanoate <=> (S)-2-Aminobutanoate. (S)-2-Aminobutanoate + 2-Oxoglutarate <=> 2-Oxobutanoate + L-Glutamate (R10991, EC 2.6.1.42). Catalysed by branched-chain amino acid aminotransferase: bcaT.
(S)-3-Methyl-2-oxopentanoic acid => (S)-2-Methylbutanoyl-CoA. (S)-3-Methyl-2-oxopentanoic acid + CoA + NAD+ <=> (S)-2-Methylbutanoyl-CoA + CO2 + NADH + H+ (R03171, EC 1.2.1.25). Catalysed by dihydrolipoyl dehydrogenase: acoL.
4-Methyl-2-oxopentanoate <=> L-Leucine. L-Leucine + 2-Oxoglutarate <=> 4-Methyl-2-oxopentanoate + L-Glutamate (R01090, EC 2.6.1.42). Catalysed by branched-chain amino acid aminotransferase: bcaT.
4-Methyl-2-oxopentanoate => 3-Methylbutanoyl-CoA. 4-Methyl-2-oxopentanoate + CoA + NAD+ <=> 3-Methylbutanoyl-CoA + CO2 + NADH + H+ (R01651, EC 1.2.1.25). Catalysed by dihydrolipoyl dehydrogenase: acoL.
Links 2-Oxo-5-methylthiopentanoic acid and Homomethionine. 2-Oxo-5-methylthiopentanoic acid + L-Amino acid <=> Homomethionine + 2-Oxo acid (R08622, EC 2.6.1.-). Catalysed by branched-chain amino acid aminotransferase: bcaT.
Links 2-Oxo-6-methylthiohexanoic acid and Dihomomethionine. 2-Oxo-6-methylthiohexanoic acid + L-Amino acid <=> Dihomomethionine + 2-Oxo acid (R08626, EC 2.6.1.-). Catalysed by branched-chain amino acid aminotransferase: bcaT.

Modules complete in this genome:
Pyruvate oxidation, pyruvate => acetyl-CoA (M00307)
